A KEGG organism pathway
Organism: Methanoculleus receptaculi (Prokaryotes > Archaea > Methanobacteriota > Methanoculleus) (part 3 of 4)
Genes are placed on KEGG's reference pathway by orthology. The organism may not use every step.

[Reaction sequence 37 (genes listed for only part of it)]
3) (S)-4-Amino-5-oxopentanoate <=> 5-Aminolevulinate. 5-Aminolevulinate <=> (S)-4-Amino-5-oxopentanoate (R02272, EC 5.4.3.8). Catalysed by glutamate-1-semialdehyde 2,1-aminomutase: hemL (R6Y96_07300).
4) 5-Aminolevulinate <=> Porphobilinogen. 2 5-Aminolevulinate <=> Porphobilinogen + 2 H2O (R00036, EC 4.2.1.24). Catalysed by porphobilinogen synthase: hemB (R6Y96_07305).
5) Porphobilinogen <=> Hydroxymethylbilane. 4 Porphobilinogen + H2O <=> Hydroxymethylbilane + 4 Ammonia (R00084, EC 2.5.1.61). Catalysed by hydroxymethylbilane synthase: hemC (R6Y96_07295).
6) Hydroxymethylbilane <=> Uroporphyrinogen III. Hydroxymethylbilane <=> Uroporphyrinogen III + H2O (R03165, EC 4.2.1.75). Catalysed by uroporphyrinogen-III synthase: R6Y96_10330.
7) Uroporphyrinogen III <=> Coproporphyrinogen III. Reaction R03197. No gene is listed for this step.
8) Coproporphyrinogen III <=> Protoporphyrinogen IX. Reaction R03220 or R06895. No gene is listed for this step.
9) Protoporphyrinogen IX <=> Protoporphyrin. Protoporphyrinogen IX + 3 Quinone <=> Protoporphyrin + 3 Hydroquinone (R09489, EC 1.3.5.3). Catalysed by menaquinone-dependent protoporphyrinogen oxidase: R6Y96_08775.
10) Protoporphyrin <=> Heme. Reaction R00310. No gene is listed for this step.

[Reaction sequence 38 (genes listed for only part of it)]
1) 3-Methyl-2-oxobutanoic acid <=> 2-Dehydropantoate. Reaction R01226. No gene is listed for this step.
2) 2-Dehydropantoate <=> (R)-Pantoate. (R)-Pantoate + NADP+ <=> 2-Dehydropantoate + NADPH + H+ (R02472, EC 1.1.1.169). Catalysed by 2-dehydropantoate 2-reductase: R6Y96_02385, R6Y96_05865.
3) (R)-Pantoate <=> (R)-4-Phosphopantoate. ATP + (R)-Pantoate <=> ADP + (R)-4-Phosphopantoate (R09378, EC 2.7.1.169). Catalysed by pantoate kinase: R6Y96_07640.
4) (R)-4-Phosphopantoate <=> D-4'-Phosphopantothenate. ATP + (R)-4-Phosphopantoate + beta-Alanine <=> AMP + Diphosphate + D-4'-Phosphopantothenate (R09379, EC 6.3.2.36). Catalysed by 4-phosphopantoate---beta-alanine ligase: R6Y96_07645.
5) D-4'-Phosphopantothenate <=> (R)-4'-Phosphopantothenoyl-L-cysteine. CTP + D-4'-Phosphopantothenate + L-Cysteine <=> CMP + Diphosphate + (R)-4'-Phosphopantothenoyl-L-cysteine (R04231, EC 6.3.2.5). Catalysed by phosphopantothenoylcysteine decarboxylase / phosphopantothenate---cysteine ligase: coaBC (R6Y96_07635).
6) (R)-4'-Phosphopantothenoyl-L-cysteine <=> Pantetheine 4'-phosphate. (R)-4'-Phosphopantothenoyl-L-cysteine <=> Pantetheine 4'-phosphate + CO2 (R03269, EC 4.1.1.36). Catalysed by phosphopantothenoylcysteine decarboxylase / phosphopantothenate---cysteine ligase: coaBC.
7) Pantetheine 4'-phosphate <=> Dephospho-CoA. ATP + Pantetheine 4'-phosphate <=> Diphosphate + Dephospho-CoA (R03035, EC 2.7.7.3). Catalysed by pantetheine-phosphate adenylyltransferase: R6Y96_05020.
8) Dephospho-CoA <=> CoA. GTP + Dephospho-CoA <=> GDP + CoA (R12608, EC 2.7.1.237). Catalysed by GTP-dependent dephospho-CoA kinase: R6Y96_03750.

[Reaction sequence 39 (genes listed for only part of it)]
1) Uroporphyrinogen III <=> Precorrin 2. Reaction R03194 (cobA), as in step 1 of reaction sequence 28.
2) Precorrin 2 <=> Precorrin 3A. S-Adenosyl-L-methionine + Precorrin 2 <=> S-Adenosyl-L-homocysteine + Precorrin 3A + H+ (R03948, EC 2.1.1.130). Catalysed by precorrin-2/cobalt-factor-2 C20-methyltransferase: R6Y96_10215.
3) Precorrin 3A <=> Precorrin 3B. Reaction R05217. No gene is listed for this step.
4) Precorrin 3B <=> Precorrin 4. S-Adenosyl-L-methionine + Precorrin 3B <=> S-Adenosyl-L-homocysteine + Precorrin 4 (R05180, EC 2.1.1.131). Catalysed by precorrin-3B C17-methyltransferase / cobalt-factor III methyltransferase: cobJ.
5) Precorrin 4 <=> Precorrin 5. S-Adenosyl-L-methionine + Precorrin 4 <=> S-Adenosyl-L-homocysteine + Precorrin 5 (R05181, EC 2.1.1.133). Catalysed by precorrin-4/cobalt-precorrin-4 C11-methyltransferase: R6Y96_10220.
6) Precorrin 5 <=> Precorrin 6X. Reaction R05219. No gene is listed for this step.
7) Precorrin 6X <=> Precorrin 6Y. Reaction R05150. No gene is listed for this step.
8) Precorrin 6Y <=> Precorrin 8X. Reaction R05149. No gene is listed for this step.
9) Precorrin 8X <=> Hydrogenobyrinate (R05177, EC 5.4.99.61). Catalysed by precorrin-8X/cobalt-precorrin-8 methylmutase: R6Y96_10235.
10) Hydrogenobyrinate <=> Hydrogenobyrinate a,c diamide. Hydrogenobyrinate + 2 L-Glutamine + 2 ATP + 2 H2O <=> Hydrogenobyrinate a,c diamide + 2 Orthophosphate + 2 L-Glutamate + 2 ADP (R05224, EC 6.3.5.9). Catalysed by cobyrinic acid a,c-diamide synthase: R6Y96_10305.
11) Hydrogenobyrinate a,c diamide <=> Cob(II)yrinate a,c diamide. Hydrogenobyrinate a,c diamide + Cobalt ion + ATP + H2O <=> Cob(II)yrinate a,c diamide + Orthophosphate + ADP + H+ (R05227, EC 6.6.1.2). Catalysed by cobaltochelatase CobN: R6Y96_01015.

[Reaction sequence 40]
1) L-Aspartate <=> Iminoaspartate. L-Aspartate + NAD+ <=> Iminoaspartate + NADH + H+ (R07410, EC 1.4.1.21). Catalysed by aspartate dehydrogenase: nadX (R6Y96_04815). Alternatively: L-Aspartate + NADP+ <=> Iminoaspartate + NADPH + H+ (R07407, EC 1.4.1.21). Catalysed by aspartate dehydrogenase: nadX.
2) Iminoaspartate <=> Quinolinate. Quinolinate + 2 H2O + Orthophosphate <=> Iminoaspartate + Glycerone phosphate (R04292, EC 2.5.1.72). Catalysed by quinolinate synthase: nadA (R6Y96_04810).
3) Quinolinate <=> Nicotinate D-ribonucleotide. Nicotinate D-ribonucleotide + Diphosphate + CO2 <=> Quinolinate + 5-Phospho-alpha-D-ribose 1-diphosphate (R03348, EC 2.4.2.19). Catalysed by nicotinate-nucleotide pyrophosphorylase (carboxylating): nadC (R6Y96_04805).
4) Nicotinate D-ribonucleotide <=> Deamino-NAD+. ATP + Nicotinate D-ribonucleotide <=> Diphosphate + Deamino-NAD+ (R03005, EC 2.7.7.1). Catalysed by nicotinamide-nucleotide adenylyltransferase: R6Y96_04465.
5) Deamino-NAD+ <=> NAD+. ATP + Deamino-NAD+ + L-Glutamine + H2O <=> AMP + Diphosphate + NAD+ + L-Glutamate (R00257, EC 6.3.5.1). Catalysed by NAD+ synthase (glutamine-hydrolysing): R6Y96_06725.

[Reaction sequence 41 (genes listed for only part of it)]
1) L-Aspartate <=> 4-Phospho-L-aspartate. Reaction R00480 (R6Y96_01285), as in step 1 of reaction sequence 4.
2) 4-Phospho-L-aspartate <=> L-Aspartate 4-semialdehyde. Reaction R02291 (asd), as in step 2 of reaction sequence 4.
3) L-Aspartate 4-semialdehyde <=> L-Homoserine. L-Homoserine + NAD+ <=> L-Aspartate 4-semialdehyde + NADH + H+ (R01773, EC 1.1.1.3). Catalysed by homoserine dehydrogenase: R6Y96_07350. Alternatively: L-Homoserine + NADP+ <=> L-Aspartate 4-semialdehyde + NADPH + H+ (R01775, EC 1.1.1.3). Catalysed by homoserine dehydrogenase: R6Y96_07350.
4) L-Homoserine <=> O-Succinyl-L-homoserine. Reaction R01777. No gene is listed for this step.
5) O-Succinyl-L-homoserine <=> L-Cystathionine. Reaction R03260. No gene is listed for this step.
6) From the product of step 3: L-Homoserine <=> O-Phospho-L-homoserine. Reaction R01771. No gene is listed for this step.
7) O-Phospho-L-homoserine <=> L-Cystathionine. Reaction R13363. No gene is listed for this step.
8) L-Cystathionine <=> L-Homocysteine. Reaction R01286. No gene is listed for this step.
9) L-Homocysteine <=> L-Methionine. 5-Methyltetrahydropteroyltri-L-glutamate + L-Homocysteine <=> Tetrahydropteroyltri-L-glutamate + L-Methionine (R04405, EC 2.1.1.14). Catalysed by 5-methyltetrahydropteroyltriglutamate--homocysteine methyltransferase: R6Y96_10060.

[Reaction sequence 42 (genes listed for only part of it)]
1) UDP <=> dUDP. Reaction R02018 (R6Y96_00360), as in step 7 of reaction sequence 35.
2) dUDP <=> dUTP. Reaction R02331 (ndk), as in step 8 of reaction sequence 35.
3) dUTP <=> dUMP. Reaction R02100. No gene is listed for this step.
4) dUMP <=> dTMP. dUMP + 5,10-Methylenetetrahydrofolate <=> Dihydrofolate + dTMP (R02101, EC 2.1.1.45). Catalysed by thymidylate synthase: R6Y96_10375.
5) dTMP <=> dTDP. ATP + dTMP <=> ADP + dTDP (R02094, EC 2.7.4.9). Catalysed by dTMP kinase: tmk (R6Y96_08960).
6) dTDP <=> dTTP. ATP + dTDP <=> ADP + dTTP (R02093, EC 2.7.4.6). Catalysed by nucleoside-diphosphate kinase: ndk.

[Reaction sequence 43 (genes listed for only part of it)]
1) GTP <=> 2,5-Diamino-6-(5-phospho-D-ribosylamino)pyrimidin-4(3H)-one. Reaction R00425. No gene is listed for this step.
2) 2,5-Diamino-6-(5-phospho-D-ribosylamino)pyrimidin-4(3H)-one => 2,5-Diamino-6-(5-phospho-D-ribitylamino)pyrimidin-4(3H)-one. 2,5-Diamino-6-(5-phospho-D-ribosylamino)pyrimidin-4(3H)-one + NADH + H+ <=> 2,5-Diamino-6-(5-phospho-D-ribitylamino)pyrimidin-4(3H)-one + NAD+ (R09375, EC 1.1.1.302). Catalysed by 2,5-diamino-6-(ribosylamino)-4(3H)-pyrimidinone 5'-phosphate reductase: R6Y96_00465, R6Y96_05740. Alternatively: 2,5-Diamino-6-(5-phospho-D-ribosylamino)pyrimidin-4(3H)-one + NADPH + H+ <=> 2,5-Diamino-6-(5-phospho-D-ribitylamino)pyrimidin-4(3H)-one + NADP+ (R09376, EC 1.1.1.302). Catalysed by 2,5-diamino-6-(ribosylamino)-4(3H)-pyrimidinone 5'-phosphate reductase: R6Y96_00465, R6Y96_05740.
3) 2,5-Diamino-6-(5-phospho-D-ribitylamino)pyrimidin-4(3H)-one <=> 5-Amino-6-(5'-phospho-D-ribitylamino)uracil. Reaction R09377. No gene is listed for this step.
4) 5-Amino-6-(5'-phospho-D-ribitylamino)uracil <=> 5-Amino-6-(1-D-ribitylamino)uracil. Reaction R07280. No gene is listed for this step.
5) New starting compound: D-Ribulose 5-phosphate <=> L-3,4-Dihydroxybutan-2-one 4-phosphate. D-Ribulose 5-phosphate <=> L-3,4-Dihydroxybutan-2-one 4-phosphate + Formate (R07281, EC 4.1.99.12). Catalysed by 3,4-dihydroxy 2-butanone 4-phosphate synthase: ribB (R6Y96_01540).
6) 5-Amino-6-(1-D-ribitylamino)uracil + L-3,4-Dihydroxybutan-2-one 4-phosphate <=> 6,7-Dimethyl-8-(D-ribityl)lumazine. 5-Amino-6-(1-D-ribitylamino)uracil + L-3,4-Dihydroxybutan-2-one 4-phosphate <=> 6,7-Dimethyl-8-(D-ribityl)lumazine + 2 H2O + Orthophosphate (R04457, EC 2.5.1.78). Catalysed by 6,7-dimethyl-8-ribityllumazine synthase: ribH (R6Y96_01195).
7) 6,7-Dimethyl-8-(D-ribityl)lumazine <=> Riboflavin. 2 6,7-Dimethyl-8-(D-ribityl)lumazine <=> Riboflavin + 5-Amino-6-(1-D-ribitylamino)uracil (R00066, EC 2.5.1.9). Catalysed by riboflavin synthase: ribC (R6Y96_01200).
8) Riboflavin <=> FMN. Reaction R00549. No gene is listed for this step.
9) FMN <=> FAD. ATP + FMN <=> Diphosphate + FAD (R00161, EC 2.7.7.2). Catalysed by FAD synthetase: R6Y96_01370.

[Reaction sequence 44 (genes listed for only part of it)]
1) D-Glyceraldehyde 3-phosphate <=> (5-Formylfuran-3-yl)methyl phosphate. (5-Formylfuran-3-yl)methyl phosphate + Orthophosphate + 2 H2O <=> 2 D-Glyceraldehyde 3-phosphate (R10935, EC 4.2.3.153). Catalysed by (5-formylfuran-3-yl)methyl phosphate synthase: R6Y96_08970.
2) (5-Formylfuran-3-yl)methyl phosphate <=> [5-(Aminomethyl)furan-3-yl]methyl phosphate. Reaction R11038. No gene is listed for this step.
3) [5-(Aminomethyl)furan-3-yl]methyl phosphate <=> [5-(Aminomethyl)furan-3-yl]methyl diphosphate. [5-(Aminomethyl)furan-3-yl]methyl phosphate + ATP <=> [5-(Aminomethyl)furan-3-yl]methyl diphosphate + ADP (R11039, EC 2.7.4.31). Catalysed by 5-(aminomethyl)-3-furanmethanol phosphate kinase: R6Y96_01740.
4) New starting compound: L-Tyrosine <=> Tyramine. L-Tyrosine <=> Tyramine + CO2 (R00736, EC 4.1.1.25). Catalysed by tyrosine decarboxylase / aspartate 1-decarboxylase: mfnA (R6Y96_08920).
5) Tyramine <=> gamma-Glutamyltyramine. ATP + Tyramine + L-Glutamate <=> ADP + Orthophosphate + gamma-Glutamyltyramine (R10902, EC 6.3.4.24). Catalysed by tyramine---L-glutamate ligase: R6Y96_05785.
6) [5-(Aminomethyl)furan-3-yl]methyl diphosphate + gamma-Glutamyltyramine <=> (4-{4-[2-(gamma-L-Glutamylamino)ethyl]phenoxymethyl}furan-2-yl)methanamine. [5-(Aminomethyl)furan-3-yl]methyl diphosphate + gamma-Glutamyltyramine <=> (4-{4-[2-(gamma-L-Glutamylamino)ethyl]phenoxymethyl}furan-2-yl)methanamine + Diphosphate (R11040, EC 2.5.1.131). Catalysed by (4-(4-[2-(gamma-L-glutamylamino)ethyl]phenoxymethyl)furan-2-yl)methanamine synthase: R6Y96_05790.

[Reaction sequence 45 (genes listed for only part of it)]
1) Phosphoenolpyruvate + D-Erythrose 4-phosphate <=> 2-Dehydro-3-deoxy-D-arabino-heptonate 7-phosphate. Reaction R01826. No gene is listed for this step.
2) 2-Dehydro-3-deoxy-D-arabino-heptonate 7-phosphate <=> 3-Dehydroquinate. Reaction R03083. No gene is listed for this step.
3) 3-Dehydroquinate <=> 3-Dehydroshikimate. 3-Dehydroquinate <=> 3-Dehydroshikimate + H2O (R03084, EC 4.2.1.10). Catalysed by 3-dehydroquinate dehydratase I: R6Y96_03065.
4) 3-Dehydroshikimate <=> Shikimate. Reaction R02413. No gene is listed for this step.
5) Shikimate <=> Shikimate 3-phosphate. ATP + Shikimate <=> ADP + Shikimate 3-phosphate (R02412, EC 2.7.1.71). Catalysed by shikimate kinase: R6Y96_06845.
6) Shikimate 3-phosphate <=> 5-O-(1-Carboxyvinyl)-3-phosphoshikimate. Phosphoenolpyruvate + Shikimate 3-phosphate <=> Orthophosphate + 5-O-(1-Carboxyvinyl)-3-phosphoshikimate (R03460, EC 2.5.1.19). Catalysed by 3-phosphoshikimate 1-carboxyvinyltransferase: aroA (R6Y96_03080).
7) 5-O-(1-Carboxyvinyl)-3-phosphoshikimate <=> Chorismate. 5-O-(1-Carboxyvinyl)-3-phosphoshikimate <=> Chorismate + Orthophosphate (R01714, EC 4.2.3.5). Catalysed by chorismate synthase: R6Y96_03070.

[Reaction sequence 46 (genes listed for only part of it)]
1) IMP <=> Xanthosine 5'-phosphate. IMP + NAD+ + H2O <=> Xanthosine 5'-phosphate + NADH + H+ (R01130, EC 1.1.1.205). Catalysed by IMP dehydrogenase: guaB (R6Y96_08975).
2) Xanthosine 5'-phosphate <=> GMP. ATP + Xanthosine 5'-phosphate + Ammonia <=> AMP + Diphosphate + GMP (R01230, EC 6.3.5.2). Catalysed by GMP synthase (glutamine-hydrolysing): guaA (R6Y96_09995). Alternatively: ATP + Xanthosine 5'-phosphate + L-Glutamine + H2O <=> AMP + Diphosphate + GMP + L-Glutamate (R01231, EC 6.3.5.2). Catalysed by GMP synthase (glutamine-hydrolysing): guaA.
3) GMP <=> GDP. Reaction R00332. No gene is listed for this step.
4) GDP <=> GTP. ATP + GDP <=> ADP + GTP (R00330, EC 2.7.4.6). Catalysed by nucleoside-diphosphate kinase: ndk.

[Reaction sequence 47]
1) Sirohydrochlorin <=> Nickel-sirohydrochlorin. Sirohydrochlorin + Nickel(2+) <=> Nickel-sirohydrochlorin + 2 H+ (R11626, EC 4.99.1.11). Catalysed by sirohydrochlorin cobalto/nickelchelatase: cfbA.
2) Nickel-sirohydrochlorin <=> Nickel-sirohydrochlorin a,c-diamide. Nickel-sirohydrochlorin + 2 ATP + 2 L-Glutamine + 2 H2O <=> Nickel-sirohydrochlorin a,c-diamide + 2 ADP + 2 L-Glutamate + 2 Orthophosphate (R11627, EC 6.3.5.12). Catalysed by Ni-sirohydrochlorin a,c-diamide synthase: cfbB (R6Y96_04900).
3) Nickel-sirohydrochlorin a,c-diamide <=> 15,17(3)-Seco-F430-17(3)-acid. ATP + Nickel-sirohydrochlorin a,c-diamide + 3 Reduced acceptor + H2O <=> ADP + Orthophosphate + 15,17(3)-Seco-F430-17(3)-acid + 3 Acceptor (R11628, EC 6.3.3.7). Catalysed by Ni-sirohydrochlorin a,c-diamide reductive cyclase subunit CfbD: cfbD (R6Y96_04905).
4) 15,17(3)-Seco-F430-17(3)-acid <=> Coenzyme F430. 15,17(3)-Seco-F430-17(3)-acid + ATP <=> Coenzyme F430 + ADP + Orthophosphate (R11629, EC 6.4.1.9). Catalysed by coenzyme F430 synthetase: cfbE (R6Y96_04910).

[Reaction sequence 48]
1) Chorismate <=> Prephenate (R01715, EC 5.4.99.5). Catalysed by chorismate mutase: R6Y96_00750.
2) Prephenate <=> Phenylpyruvate. Prephenate <=> Phenylpyruvate + H2O + CO2 (R01373, EC 4.2.1.51). Catalysed by prephenate dehydratase: R6Y96_03085.
3) Phenylpyruvate <=> L-Phenylalanine. L-Phenylalanine + 2-Oxoglutarate <=> Phenylpyruvate + L-Glutamate (R00694, EC 2.6.1.1, 2.6.1.9). Catalysed by aspartate aminotransferase: R6Y96_01190, R6Y96_07540; histidinol-phosphate aminotransferase: hisC.

[Reaction sequence 49]
1) Chorismate <=> Prephenate. Reaction R01715 (R6Y96_00750), as in step 1 of reaction sequence 48.
2) Prephenate <=> 3-(4-Hydroxyphenyl)pyruvate. Prephenate + NAD+ <=> 3-(4-Hydroxyphenyl)pyruvate + CO2 + NADH + H+ (R01728, EC 1.3.1.12). Catalysed by prephenate dehydrogenase: R6Y96_03090.
3) 3-(4-Hydroxyphenyl)pyruvate <=> L-Tyrosine. L-Tyrosine + 2-Oxoglutarate <=> 3-(4-Hydroxyphenyl)pyruvate + L-Glutamate (R00734, EC 2.6.1.1, 2.6.1.9). Catalysed by aspartate aminotransferase: R6Y96_01190, R6Y96_07540; histidinol-phosphate aminotransferase: hisC.

[Reaction sequence 50 (genes listed for only part of it)]
1) Tetrahydrofolate <=> 5,10-Methylenetetrahydrofolate. 5,10-Methylenetetrahydrofolate + Glycine + H2O <=> Tetrahydrofolate + L-Serine (R00945, EC 2.1.2.1). Catalysed by glycine hydroxymethyltransferase: glyA (R6Y96_08845).
2) 5,10-Methylenetetrahydrofolate <=> 5,10-Methenyltetrahydrofolate. 5,10-Methylenetetrahydrofolate + NADP+ <=> 5,10-Methenyltetrahydrofolate + NADPH (R01220, EC 1.5.1.5). Catalysed by methylenetetrahydrofolate dehydrogenase (NADP+) / methenyltetrahydrofolate cyclohydrolase: folD (R6Y96_08850).
3) 5,10-Methenyltetrahydrofolate <=> 10-Formyltetrahydrofolate. 5,10-Methenyltetrahydrofolate + H2O <=> 10-Formyltetrahydrofolate + H+ (R01655, EC 3.5.4.9). Catalysed by methylenetetrahydrofolate dehydrogenase (NADP+) / methenyltetrahydrofolate cyclohydrolase: folD.
4) 10-Formyltetrahydrofolate <=> Tetrahydrofolate. Reaction R00943. No gene is listed for this step.

[Reaction sequence 51 (genes listed for only part of it)]
1) Pyruvate <=> (R)-2-Methylmalate. Reaction R07399. No gene is listed for this step.
2) (R)-2-Methylmalate <=> 2-Methylmaleate. (R)-2-Methylmalate <=> 2-Methylmaleate + H2O (R03896, EC 4.2.1.35). Catalysed by 3-isopropylmalate/(R)-2-methylmalate dehydratase large subunit: R6Y96_00105; 3-isopropylmalate/(R)-2-methylmalate dehydratase small subunit: R6Y96_00100.
3) 2-Methylmaleate <=> D-erythro-3-Methylmalate. 2-Methylmaleate + H2O <=> D-erythro-3-Methylmalate (R03898, EC 4.2.1.35). Catalysed by 3-isopropylmalate/(R)-2-methylmalate dehydratase large subunit: R6Y96_00105; 3-isopropylmalate/(R)-2-methylmalate dehydratase small subunit: R6Y96_00100.
4) D-erythro-3-Methylmalate <=> 2-Oxobutanoate. 2-Oxobutanoate + CO2 + NADH + H+ <=> D-erythro-3-Methylmalate + NAD+ (R00994, EC 1.1.1.85). Catalysed by 3-isopropylmalate dehydrogenase: R6Y96_00095.

[Reaction sequence 52 (genes listed for only part of it)]
1) UDP-N-acetyl-alpha-D-glucosamine <=> UDP-N-acetyl-2-amino-2-deoxy-D-glucuronate. UDP-N-acetyl-alpha-D-glucosamine + 2 NAD+ + H2O <=> UDP-N-acetyl-2-amino-2-deoxy-D-glucuronate + 2 NADH + 2 H+ (R00421, EC 1.1.1.136). Catalysed by UDP-N-acetyl-D-glucosamine dehydrogenase: R6Y96_03650.
2) UDP-N-acetyl-2-amino-2-deoxy-D-glucuronate <=> UDP-N-acetyl-D-galactosaminuronic acid (R08706, EC 5.1.3.45). Catalysed by UDP-N-acetylglucosamine/UDP-N-acetyl-alpha-D-glucosaminouronate 4-epimerase: R6Y96_06245.
3) From the substrate of step 1: UDP-N-acetyl-alpha-D-glucosamine <=> UDP-N-acetyl-D-galactosamine (R00418, EC 5.1.3.7). Catalysed by UDP-N-acetylglucosamine/UDP-N-acetyl-alpha-D-glucosaminouronate 4-epimerase: R6Y96_06245.
4) UDP-N-acetyl-D-galactosamine <=> UDP-N-acetyl-D-galactosaminuronic acid. Reaction R06894. No gene is listed for this step.

[Reaction sequence 53 (genes listed for only part of it)]
1) D-Fructose 6-phosphate <=> D-Glucosamine 6-phosphate. Reaction R00768 (glmS), as in step 1 of reaction sequence 19.
2) D-Glucosamine 6-phosphate <=> D-Galactosamine 6-phosphate. Reaction R12220. No gene is listed for this step.
3) D-Galactosamine 6-phosphate <=> alpha-D-Galactosamine 1-phosphate. Reaction R12221. No gene is listed for this step.
4) alpha-D-Galactosamine 1-phosphate <=> N-Acetyl-alpha-D-galactosamine 1-phosphate. Acetyl-CoA + alpha-D-Galactosamine 1-phosphate <=> CoA + N-Acetyl-alpha-D-galactosamine 1-phosphate (R12242, EC 2.3.1.276). Catalysed by UDP-N-acetylglucosamine diphosphorylase / glucose-1-phosphate thymidylyltransferase / UDP-N-acetylgalactosamine diphosphorylase / glucosamine-1-phosphate N-acetyltransferase / galactosamine-1-phosphate N-acetyltransferase: R6Y96_03625.
5) N-Acetyl-alpha-D-galactosamine 1-phosphate <=> UDP-N-acetyl-D-galactosamine. UTP + N-Acetyl-alpha-D-galactosamine 1-phosphate <=> Diphosphate + UDP-N-acetyl-D-galactosamine (R10183, EC 2.7.7.83). Catalysed by UDP-N-acetylglucosamine diphosphorylase / glucose-1-phosphate thymidylyltransferase / UDP-N-acetylgalactosamine diphosphorylase / glucosamine-1-phosphate N-acetyltransferase / galactosamine-1-phosphate N-acetyltransferase: R6Y96_03625.

[Reaction sequence 54 (genes listed for only part of it)]
1) L-Methionine <=> S-Adenosyl-L-methionine. Orthophosphate + Diphosphate + S-Adenosyl-L-methionine <=> ATP + L-Methionine + H2O (R00177, EC 2.5.1.6). Catalysed by S-adenosylmethionine synthetase: R6Y96_04730.
2) S-Adenosyl-L-methionine <=> S-Adenosyl-L-homocysteine. Reaction R04858. No gene is listed for this step.
3) S-Adenosyl-L-homocysteine <=> L-Homocysteine. S-Adenosyl-L-homocysteine + H2O <=> Adenosine + L-Homocysteine (R00192, EC 3.13.2.1). Catalysed by adenosylhomocysteinase: R6Y96_04195.
4) L-Serine + L-Homocysteine <=> L-Cystathionine. Reaction R01290. No gene is listed for this step.

[Reaction sequence 55 (genes listed for only part of it)]
1) L-Arginine <=> Agmatine. L-Arginine <=> Agmatine + CO2 (R00566, EC 4.1.1.19). Catalysed by arginine decarboxylase: R6Y96_10050.
2) Agmatine <=> Putrescine. Agmatine + H2O <=> Putrescine + Urea (R01157, EC 3.5.3.11). Catalysed by agmatinase: speB (R6Y96_08215).
3) New starting compound: S-Adenosyl-L-methionine <=> S-Adenosylmethioninamine. Reaction R00178. No gene is listed for this step.
4) S-Adenosylmethioninamine + Putrescine <=> Spermidine. Reaction R01920. No gene is listed for this step.

[Reaction sequence 56]
1) Starch <=> D-Glucose 1-phosphate. Starch + Orthophosphate <=> Amylose + D-Glucose 1-phosphate (R02111, EC 2.4.1.1). Catalysed by glycogen phosphorylase: glgP (R6Y96_01830), glgP (R6Y96_03805); 4-alpha-glucanotransferase: malQ (R6Y96_03810).
2) D-Glucose 1-phosphate <=> D-Glucose 6-phosphate (R08639, EC 5.4.2.2). Catalysed by phosphomannomutase / phosphoglucomutase: glmM.

[Further reactions]
* 3-Oxohexanoyl-CoA <=> Butanoyl-CoA + Acetyl-CoA. Acetyl-CoA + Butanoyl-CoA <=> CoA + 3-Oxohexanoyl-CoA (R01177, EC 2.3.1.9). Catalysed by acetyl-CoA C-acetyltransferase: R6Y96_01560.
* 2-Oxoglutarate <=> L-Glutamate. L-Glutamate + NADP+ + H2O <=> 2-Oxoglutarate + Ammonia + NADPH + H+ (R00248, EC 1.4.1.13). Catalysed by glutamate synthase (NADPH) small chain: gltA (R6Y96_03920).
* 7,8-Dihydroneopterin <=> 6-(Hydroxymethyl)-7,8-dihydropterin. 7,8-Dihydroneopterin <=> Glycolaldehyde + 6-(Hydroxymethyl)-7,8-dihydropterin (R03504, EC 4.1.2.25). Catalysed by dihydroneopterin aldolase: R6Y96_07610.
* 6-(Hydroxymethyl)-7,8-dihydropterin <=> 6-Hydroxymethyl-7,8-dihydropterin diphosphate. ATP + 6-(Hydroxymethyl)-7,8-dihydropterin <=> AMP + 6-Hydroxymethyl-7,8-dihydropterin diphosphate (R03503, EC 2.7.6.3). Catalysed by 2-amino-4-hydroxy-6-hydroxymethyldihydropteridine diphosphokinase: R6Y96_03975.
* 6-(Hydroxymethyl)-7,8-dihydropterin <=> Dihydropteroate. 6-(Hydroxymethyl)-7,8-dihydropterin + 4-Aminobenzoate <=> Dihydropteroate + H2O (R03066, EC 2.5.1.15). Catalysed by dihydropteroate synthase: folP (R6Y96_08855).
* 6-Hydroxymethyl-7,8-dihydropterin diphosphate <=> Dihydropteroate. 6-Hydroxymethyl-7,8-dihydropterin diphosphate + 4-Aminobenzoate <=> Diphosphate + Dihydropteroate (R03067, EC 2.5.1.15). Catalysed by dihydropteroate synthase: folP.
* S-Methyl-5-thio-D-ribose 1-phosphate <=> S-Methyl-5-thio-D-ribulose 1-phosphate (R04420, EC 5.3.1.23). Catalysed by methylthioribose-1-phosphate isomerase: mtnA (R6Y96_05005).
* L-2-Aminoadipate <=> 2-Oxoadipate. L-2-Aminoadipate + 2-Oxoglutarate <=> 2-Oxoadipate + L-Glutamate (R01939, EC 2.6.1.39). Catalysed by 2-aminoadipate transaminase: R6Y96_04615.
* alpha-D-Glucose 6-phosphate <=> beta-D-Glucose 6-phosphate (R02739, EC 5.3.1.9). Catalysed by glucose-6-phosphate isomerase, archaeal: R6Y96_10125.
* 2-Phosphoglycolate <=> Glycolate. 2-Phosphoglycolate + H2O <=> Glycolate + Orthophosphate (R01334, EC 3.1.3.18). Catalysed by phosphoglycolate phosphatase: R6Y96_09925.
* Glyoxylate + L-Glutamate <=> 2-Oxoglutarate + Glycine. Glycine + 2-Oxoglutarate <=> Glyoxylate + L-Glutamate (R00372, EC 2.6.1.-). Catalysed by 2-aminoadipate transaminase: R6Y96_04615.
* Glyoxylate <=> Glycine. L-Alanine + Glyoxylate <=> Pyruvate + Glycine (R00369, EC 2.6.1.-). Catalysed by 2-aminoadipate transaminase: R6Y96_04615.
* Glycine <=> Ammonia. Glycine + Tetrahydrofolate + NAD+ <=> 5,10-Methylenetetrahydrofolate + Ammonia + CO2 + NADH + H+ (R01221, EC 1.4.1.27). Catalysed by dihydrolipoyl dehydrogenase: R6Y96_10150.
* Adenylyl-[sulfur-carrier protein] <=> Thiocarboxy-[sulfur-carrier protein]. [Enzyme]-S-sulfanylcysteine + Adenylyl-[sulfur-carrier protein] + Reduced acceptor <=> AMP + Thiocarboxy-[sulfur-carrier protein] + [Enzyme]-cysteine + Acceptor (R07461, EC 2.8.1.4). Catalysed by tRNA uracil 4-sulfurtransferase: thiI (R6Y96_07415).
* 4-Hydroxy-3-polyprenylbenzoate <=> 2-Polyprenylphenol. 2-Polyprenylphenol + CO2 <=> 4-Hydroxy-3-polyprenylbenzoate (R04985, EC 4.1.1.98). Catalysed by flavin prenyltransferase: R6Y96_01575.
* Adenosyl cobyrinate a,c diamide <=> Adenosyl cobyrinate hexaamide. Adenosyl cobyrinate a,c diamide + 4 L-Glutamine + 4 ATP + 4 H2O <=> Adenosyl cobyrinate hexaamide + 4 L-Glutamate + 4 Orthophosphate + 4 ADP (R05225, EC 6.3.5.10). Catalysed by adenosylcobyric acid synthase: R6Y96_00365.
* Adenosyl cobyrinate hexaamide <=> Adenosyl cobinamide. ATP + Adenosyl cobyrinate hexaamide + (R)-1-Aminopropan-2-ol <=> ADP + Orthophosphate + Adenosyl cobinamide (R07302, EC 6.3.1.10). Catalysed by adenosylcobinamide-phosphate synthase: cbiB (R6Y96_00935).
* Adenosyl cobyrinate hexaamide <=> Adenosyl cobinamide phosphate. Adenosyl cobyrinate hexaamide + D-1-Aminopropan-2-ol O-phosphate + ATP <=> Adenosyl cobinamide phosphate + ADP + Orthophosphate (R06529, EC 6.3.1.10). Catalysed by adenosylcobinamide-phosphate synthase: cbiB.
* Adenosyl cobinamide phosphate <=> Adenosine-GDP-cobinamide. Adenosyl cobinamide phosphate + GTP <=> Adenosine-GDP-cobinamide + Diphosphate (R05222, EC 2.7.7.62). Catalysed by adenosylcobinamide-phosphate guanylyltransferase: R6Y96_06760.
* Adenosine-GDP-cobinamide + alpha-Ribazole <=> Cobamide coenzyme. Cobamide coenzyme + GMP <=> Adenosine-GDP-cobinamide + alpha-Ribazole (R05223, EC 2.7.8.26). Catalysed by adenosylcobinamide-GDP ribazoletransferase: cobS (R6Y96_09515).
* Phenylacetic acid <=> Phenylacetyl-CoA. ATP + Phenylacetic acid + CoA <=> AMP + Diphosphate + Phenylacetyl-CoA (R02539, EC 6.2.1.30). Catalysed by phenylacetate-CoA ligase: R6Y96_06160, R6Y96_06165.
* L-Formylkynurenine <=> L-Kynurenine. L-Formylkynurenine + H2O <=> Formate + L-Kynurenine (R01959, EC 3.5.1.9). Catalysed by arylformamidase: R6Y96_03610.
* L-Leucine <=> 4-Methyl-2-oxopentanoate. L-Leucine + 2-Oxoglutarate <=> 4-Methyl-2-oxopentanoate + L-Glutamate (R01090, EC 2.6.1.42). Catalysed by branched-chain amino acid aminotransferase: ilvE.
* Oxaloacetate <=> L-Aspartate. L-Aspartate + 2-Oxoglutarate <=> Oxaloacetate + L-Glutamate (R00355, EC 2.6.1.1). Catalysed by aspartate aminotransferase: R6Y96_01190, R6Y96_07540.
* Indoleglycerol phosphate <=> Indole. Indoleglycerol phosphate <=> Indole + D-Glyceraldehyde 3-phosphate (R02340, EC 4.2.1.20). Catalysed by tryptophan synthase alpha chain: trpA; tryptophan synthase beta chain: trpB; tryptophan synthase beta chain: R6Y96_01155.
* Nitrogen <=> Ammonia. 16 ATP + Nitrogen + 8 Reduced ferredoxin + 8 H+ + 16 H2O <=> 16 Orthophosphate + 16 ADP + 8 Oxidized ferredoxin + 2 Ammonia + Hydrogen (R05185, EC 1.18.6.1). Catalysed by nitrogenase iron protein NifH: cfbC (R6Y96_00060).
* 7,8-Dihydroneopterin 3'-triphosphate <=> 6-Carboxy-5,6,7,8-tetrahydropterin. 7,8-Dihydroneopterin 3'-triphosphate + H2O <=> 6-Carboxy-5,6,7,8-tetrahydropterin + Acetaldehyde + Triphosphate (R09959, EC 4.1.2.50). Catalysed by 6-pyruvoyltetrahydropterin/6-carboxytetrahydropterin synthase: R6Y96_03525.
* 6-Carboxy-5,6,7,8-tetrahydropterin <=> 7-Carboxy-7-carbaguanine. 6-Carboxy-5,6,7,8-tetrahydropterin <=> 7-Carboxy-7-carbaguanine + Ammonia (R10002, EC 4.3.99.3). Catalysed by 7-carboxy-7-deazaguanine synthase: R6Y96_03530.
* 7-Carboxy-7-carbaguanine <=> 7-Cyano-7-carbaguanine. 2 ATP + Ammonia + 7-Carboxy-7-carbaguanine <=> 2 AMP + 2 Diphosphate + 7-Cyano-7-carbaguanine (R09978, EC 6.3.4.20). Catalysed by 7-cyano-7-deazaguanine synthase: queC (R6Y96_03535).
* Tetrahydrofolate + Acetyl-CoA <=> CO + 5-Methyltetrahydrofolate. Tetrahydrofolate + Acetyl-CoA <=> 5-Methyltetrahydrofolate + CoA + CO (R10243, EC 2.3.1.169). Catalysed by acetyl-CoA decarbonylase/synthase, CODH/ACS complex subunit delta: R6Y96_05885; acetyl-CoA decarbonylase/synthase, CODH/ACS complex subunit gamma: acsC; acetyl-CoA synthase: acsB (R6Y96_05880).
* IMP <=> Inosine. IMP + H2O <=> Inosine + Orthophosphate (R01126, EC 3.1.3.5). Catalysed by 5'/3'-nucleotidase: surE (R6Y96_05780).
* AMP <=> Adenosine. AMP + H2O <=> Adenosine + Orthophosphate (R00183, EC 3.1.3.5). Catalysed by 5'/3'-nucleotidase: surE.
* UDP-N-acetyl-alpha-D-glucosamine <=> UDP-2-acetamido-2,6-dideoxy-beta-L-arabino-hexos-4-ulose. UDP-N-acetyl-alpha-D-glucosamine <=> UDP-2-acetamido-2,6-dideoxy-beta-L-arabino-hexos-4-ulose + H2O (R09697, EC 4.2.1.115). Catalysed by UDP-N-acetylglucosamine 4,6-dehydratase: pseB (R6Y96_05360).
* Amylose <=> Starch (R02110, EC 2.4.1.18). Catalysed by 1,4-alpha-glucan branching enzyme: glgB (R6Y96_03820).
* 7,8-Dihydroneopterin 3'-triphosphate <=> 6-Pyruvoyltetrahydropterin. 7,8-Dihydroneopterin 3'-triphosphate <=> 6-Pyruvoyltetrahydropterin + Triphosphate (R04286, EC 4.2.3.12). Catalysed by 6-pyruvoyltetrahydropterin/6-carboxytetrahydropterin synthase: R6Y96_03525.
* Ammonia <=> L-Glutamine. ATP + L-Glutamate + Ammonia <=> ADP + Orthophosphate + L-Glutamine (R00253, EC 6.3.1.2). Catalysed by glutamine synthetase: R6Y96_01345, glnA (R6Y96_01960).
* (2R)-3-Sulfolactate <=> 3-Sulfopyruvate. (2R)-3-Sulfolactate + NAD+ <=> 3-Sulfopyruvate + NADH + H+ (R07136, EC 1.1.1.37). Catalysed by malate dehydrogenase: R6Y96_01755, R6Y96_05845.
* D-Glyceraldehyde <=> D-Glycerate. D-Glyceraldehyde + H2O + Oxidized ferredoxin <=> D-Glycerate + H+ + Reduced ferredoxin (R08571, EC 1.2.7.5). Catalysed by aldehyde:ferredoxin oxidoreductase: R6Y96_01940.
* L-Aspartate <=> beta-Alanine. L-Aspartate <=> beta-Alanine + CO2 (R00489, EC 4.1.1.11). Catalysed by tyrosine decarboxylase / aspartate 1-decarboxylase: mfnA.
* O-Phospho-L-homoserine <=> L-Threonine. O-Phospho-L-homoserine + H2O <=> L-Threonine + Orthophosphate (R01466, EC 4.2.3.1). Catalysed by threonine synthase: thrC (R6Y96_09400).

Name of this pathway: Metabolic pathways - Methanoculleus receptaculi
KEGG pathway mrc01100
